# Cardiolipin Biosynthesis CL(14:0/20:3(11Z,14Z,17Z)/16:1(9Z)/20:3(11Z,14Z,17Z)) (SMP0201894)

Organism: Homo sapiens
Category: Metabolite Pathway / Metabolic

## Description
Cardiolipin (CL) is an important component of the inner mitochondrial membrane where it constitutes about 20% of the total lipid composition. It is essential for the optimal function of numerous enzymes that are involved in mitochondrial energy metabolism (Wikipedia). Cardiolipin biosynthesis occurs mainly in the mitochondria, but there also exists an alternative synthesis route for CDP-diacylglycerol that takes place in the endoplasmic reticulum. This second route may supplement this pathway. All membrane-localized enzymes are coloured dark green in the image. First, dihydroxyacetone phosphate (or glycerone phosphate) from glycolysis is used by the cytosolic enzyme glycerol-3-phosphate dehydrogenase [NAD(+)] to synthesize sn-glycerol 3-phosphate. Second, the mitochondrial outer membrane enzyme glycerol-3-phosphate acyltransferase esterifies an acyl-group to the sn-1 position of sn-glycerol 3-phosphate to form 1-acyl-sn-glycerol 3-phosphate (lysophosphatidic acid or LPA). Third, the enzyme 1-acyl-sn-glycerol-3-phosphate acyltransferase converts LPA into phosphatidic acid (PA or 1,2-diacyl-sn-glycerol 3-phosphate) by esterifying an acyl-group to the sn-2 position of the glycerol backbone. PA is then transferred to the inner mitochondrial membrane to continue cardiolipin synthesis. Fourth, magnesium-dependent phosphatidate cytidylyltransferase catalyzes the conversion of PA into CDP-diacylglycerol. Fifth, CDP-diacylglycerol--glycerol-3-phosphate 3-phosphatidyltransferase synthesizes phosphatidylglycerophosphate (PGP). Sixth, phosphatidylglycerophosphatase and protein-tyrosine phosphatase dephosphorylates PGP to form phosphatidylglycerol (PG). Last, cardiolipin synthase catalyzes the synthesis of cardiolipin by transferring a phosphatidyl group from a second CDP-diacylglycerol to PG. It requires a divalent metal cation cofactor.

## Reactions among these elements
1. Dihydroxyacetone phosphate + NADH => Glycerol 3-phosphate + NAD; catalyst: Glycerol-3-phosphate dehydrogenase [NAD(+)], cytoplasmic (GPD1)
2. Tetradecanoyl-CoA  + Glycerol 3-phosphate => Coenzyme A + LysoPA(14:0/0:0); catalyst: Glycerol-3-phosphate acyltransferase (GPAM), glycerol-3-phosphate acyltransferase

## Proteins
Glycerol-3-phosphate dehydrogenase [NAD(+)], cytoplasmic (GPD1, P21695); 1-Acyl-sn-glycerol-3-phosphate acyltransferase epsilon (AGPAT5, Q9NUQ2); Phosphatidate cytidylyltransferase 2 (CDS2, O95674); CDP-diacylglycerol--glycerol-3-phosphate 3-phosphatidyltransferase, mitochondrial (PGS1, Q32NB8); Phosphatidylglycerophosphatase and protein-tyrosine phosphatase 1 (PTPMT1, Q8WUK0); Cardiolipin synthase (CRLS1, Q9UJA2); Glycerol-3-phosphate acyltransferase

## Genes in the diagram
GPAM

## Metabolites
Coenzyme A; Cytidine monophosphate; Cytidine triphosphate; Dihydroxyacetone phosphate; Eicosatrienoyl-CoA; Glycerol 3-phosphate; Hydrogen Ion; LysoPA(14:0/0:0); NAD; NADH; PG(16:0/16:0); Phosphate; Pyrophosphate; Tetradecanoyl-CoA ; Water

## References
PMID 16678169, PMID 21173190, PMID 22409430, PMID 18238778, PMID 16460752, PMID 24549054, PMID 7772607, PMID 14702039, PMID 17974005